Nucleotide Salvage Pathway in Lactobacillus oligofermentans DSM 15707 LMG 22743
Subsystem of EMBL GEMs Lactobacillus oligofermentans DSM 15707 LMG 22743, a genome-scale metabolic model of Lactobacillus oligofermentans DSM 15707 LMG 22743. It holds 77 reactions and 38 genes.
The model file names no subsystems; reactions are grouped by the subsystem or pathway that their identifiers have in BiGG, VMH, KEGG or MetaCyc, so a group may be only a fragment of its pathway.

- AMP + ATP ⇌ 2 ADP in the cytosol. Adenylate kinase (EC 2.7.4.3), encoded by WP_057889755.1.
- ATP + H+ + H2O → ITP + Ammonium in the cytosol. ATP amine hydrolysis (spontaneous) (EC 3.5.4.18), spontaneous (no gene).
- H2O + ITP → H+ + IDP + Phosphate in the cytosol. Nucleoside-triphosphatase (ITP) (EC 3.6.1.5), encoded by WP_057890619.1.
- H2O + ITP → H+ + IMP + Diphosphate in the cytosol. Nucleoside triphosphate pyrophosphorylase (itp) (EC 3.6.1.8), encoded by WP_057889404.1 or WP_057889586.1.
- H2O + IMP → Inosine + Phosphate in the cytosol. 5'-nucleotidase (IMP) (EC 3.1.3.5), encoded by WP_057889424.1.
- H2O + Inosine → Hypoxanthine + D-Ribose in the cytosol. Inosine hydrolase (EC 3.2.2.8), encoded by WP_057889106.1 or WP_057889922.1.
- Hypoxanthine + 5-Phospho-alpha-D-ribose 1-diphosphate → IMP + Diphosphate in the cytosol. Hypoxanthine phosphoribosyltransferase (Hypoxanthine) (EC 2.4.2.8), encoded by WP_057888993.1.
- Inosine + Phosphate ⇌ Hypoxanthine + Alpha-D-Ribose 1-phosphate in the cytosol. Purine-nucleoside phosphorylase (Inosine) (EC 2.4.2.15), encoded by WP_057889058.1.
- Deoxyinosine + Phosphate ⇌ 2-Deoxy-D-ribose 1-phosphate + Hypoxanthine in the cytosol. Purine-nucleoside phosphorylase (Deoxyinosine) (EC 2.4.2.4), encoded by WP_057889058.1.
- Deoxyuridine + Phosphate ⇌ 2-Deoxy-D-ribose 1-phosphate + Uracil in the cytosol. Deoxyuridine phosphorylase (EC 2.4.2.4), encoded by WP_057889056.1.
- Deoxyadenosine + Phosphate ⇌ 2-Deoxy-D-ribose 1-phosphate + Adenine in the cytosol. Purine-nucleoside phosphorylase (Deoxyadenosine) (EC 2.4.2.1), encoded by WP_057889058.1.
- Deoxyguanosine + Phosphate ⇌ 2-Deoxy-D-ribose 1-phosphate + Guanine in the cytosol. Purine-nucleoside phosphorylase (Deoxyguanosine) (EC 2.4.2.4), encoded by WP_057889058.1.
- Phosphate + Thymidine ⇌ 2-Deoxy-D-ribose 1-phosphate + Thymine in the cytosol. Thymidine phosphorylase (EC 2.4.2.4), encoded by WP_057889056.1.
- Guanine + 5-Phospho-alpha-D-ribose 1-diphosphate → GMP + Diphosphate in the cytosol. Guanine phosphoribosyltransferase (EC 2.4.2.8), encoded by WP_057888993.1 or WP_057890394.1.
- ATP + GMP ⇌ ADP + GDP in the cytosol. Guanylate kinase (GMP:ATP) (EC 2.7.4.8), encoded by WP_057889864.1 or WP_057890627.1.
- GMP + H2O → Guanosine + Phosphate in the cytosol. 5'-nucleotidase (GMP) (EC 3.1.3.5), encoded by WP_057889424.1.
- Guanosine + Phosphate ⇌ Guanine + Alpha-D-Ribose 1-phosphate in the cytosol. Purine-nucleoside phosphorylase (Guanosine) (EC 2.4.2.15), encoded by WP_057889058.1.
- Adenosine + Phosphate ⇌ Adenine + Alpha-D-Ribose 1-phosphate in the cytosol. Purine-nucleoside phosphorylase (Adenosine) (EC 2.4.2.1), encoded by WP_057889058.1.
- Adenine + H+ + H2O → Hypoxanthine + Ammonium in the cytosol. Adenine deaminase (EC 3.5.4.2), encoded by WP_057889694.1.
- Adenine + 5-Phospho-alpha-D-ribose 1-diphosphate → AMP + Diphosphate in the cytosol. Adenine phosphoribosyltransferase (EC 2.4.2.8), encoded by WP_057889025.1 or WP_057890394.1.
- Phosphate + Xanthosine ⇌ Alpha-D-Ribose 1-phosphate + Xanthine in the cytosol. Purine-nucleoside phosphorylase (Xanthosine) (EC 2.4.2.1), encoded by WP_057889058.1.
- Phosphate + Uridine ⇌ Alpha-D-Ribose 1-phosphate + Uracil in the cytosol. Pyrimidine-nucleoside phosphorylase (uracil) (EC 2.4.2.3), encoded by WP_057889056.1.
- 5,6-dihydrouracil + NAD+ ⇌ H+ + NADH + Uracil in the cytosol. Dihydrouracil dehydrogenase (NAD) (EC 1.3.1.1), encoded by WP_057889713.1 and WP_057889714.1.
- 5-Phospho-alpha-D-ribose 1-diphosphate + Uracil → Diphosphate + UMP in the cytosol. Uracil phosphoribosyltransferase (EC 2.4.2.9), encoded by WP_057889145.1 or WP_057889332.1.
- H2O + UMP → Phosphate + Uridine in the cytosol. 5'-nucleotidase (UMP) (EC 3.1.3.5), encoded by WP_057889424.1.
- ATP + Uridine → ADP + H+ + UMP in the cytosol. Uridine kinase  ATPUridine (EC 2.7.1.48), encoded by WP_057889645.1.
- ATP + UMP ⇌ ADP + UDP in the cytosol. UMP kinase (EC 2.7.4.4), encoded by WP_057890433.1 or WP_057890536.1.
- GTP + Uridine → GDP + H+ + UMP in the cytosol. Uridine kinase (GTP:Uridine) (EC 2.7.1.48), encoded by WP_057889645.1.
- H2O + NAD+ + Xanthine → H+ + NADH + Urate in the cytosol. Xanthine dehydrogenase (EC 1.17.1.4), no gene assigned.
- 5-Phospho-alpha-D-ribose 1-diphosphate + Xanthine → Diphosphate + Xanthosine 5'-phosphate in the cytosol. Xanthine phosphoribosyltransferase (EC 2.4.2.8), encoded by WP_057889737.1.
- H2O + Xanthosine 5'-phosphate → Phosphate + Xanthosine in the cytosol. 5'-nucleotidase (XMP) (EC 3.1.3.5), encoded by WP_057889424.1.
- H2O + Xanthosine → D-Ribose + Xanthine in the cytosol. Xanthosine hydrolase (EC 3.2.2.1), encoded by WP_057889106.1.
- Cytosine + H+ + H2O → Ammonium + Uracil in the cytosol. Cytosine deaminase (EC 3.5.4.1), encoded by WP_057889227.1 or WP_057890042.1.
- ATP + CMP ⇌ ADP + CDP in the cytosol. Cytidylate kinase (CMP) (EC 2.7.4.25), encoded by WP_057890536.1.
- ATP + CDP ⇌ ADP + CTP in the cytosol. Nucleoside-diphosphate kinase (ATP:CDP) (EC 2.7.4.6), encoded by WP_057889062.1.
- CTP + H2O → CDP + H+ + Phosphate in the cytosol. Nucleoside-triphosphatase (CTP) (EC 3.6.1.5), encoded by WP_057890619.1.
- CDP + Reduced thioredoxin → DCDP + H2O + Oxidized thioredoxin in the cytosol. Ribonucleoside-diphosphate reductase (CDP) (EC 1.17.4.1), encoded by WP_057889401.1 or (WP_057889223.1 and WP_057889224.1).
- ATP + DCMP ⇌ ADP + DCDP in the cytosol. Cytidylate kinase (dCMP) (EC 2.7.4.25), encoded by WP_057890536.1.
- ATP + DCDP ⇌ ADP + DCTP in the cytosol. Nucleoside-diphosphate kinase (ATP:dCDP) (EC 2.7.4.6), encoded by WP_057889062.1.
- CTP + Reduced thioredoxin → DCTP + H2O + Oxidized thioredoxin in the cytosol. Ribonucleoside triphosphate reductase  CTP (EC 1.17.4.2), encoded by WP_057889536.1 or WP_057889640.1.
- ATP + DAMP ⇌ ADP + DADP in the cytosol. Deoxyadenylate kinase (EC 2.7.4.3), encoded by WP_057889755.1 or WP_057890543.1.
- ATP + DADP ⇌ ADP + DATP in the cytosol. Nucleoside-diphosphate kinase (ATP:dADP) (EC 2.7.4.6), encoded by WP_057889062.1.
- DATP + H+ + H2O → DITP + Ammonium in the cytosol. DATP amine hydrolysis (spontaneous), spontaneous (no gene).
- DITP + H2O → DIMP + H+ + Diphosphate in the cytosol. Nucleoside triphosphate pyrophosphorylase (ditp) (EC 3.6.1.66), encoded by WP_057889404.1 or WP_057889586.1.
- DIMP + H2O → Deoxyinosine + Phosphate in the cytosol. 5'-nucleotidase (dIMP), no gene assigned.
- ATP + DGMP ⇌ ADP + DGDP in the cytosol. Deoxyguanylate kinase (dGMP:ATP) (EC 2.7.4.8), encoded by WP_057889864.1 or WP_057890627.1.
- ATP + DGDP ⇌ ADP + DGTP in the cytosol. Nucleoside-diphosphate kinase (ATP:dGDP) (EC 2.7.4.6), encoded by WP_057889062.1.
- GTP + H+ + H2O → Ammonium + XTP in the cytosol. GTP amine hydrolysis (spontaneous), spontaneous (no gene).
- H2O + XTP → H+ + Diphosphate + Xanthosine 5'-phosphate in the cytosol. Nucleoside triphosphate pyrophosphorylase (xtp) (EC 3.6.1.66), encoded by WP_057889404.1 or WP_057889586.1.
- ATP + GDP ⇌ ADP + GTP in the cytosol. Nucleoside-diphosphate kinase (ATP:GDP) (EC 2.7.4.6), encoded by WP_057889062.1.
- ATP + UDP ⇌ ADP + UTP in the cytosol. Nucleoside-diphosphate kinase (ATP:UDP) (EC 2.7.4.6), encoded by WP_057889062.1.
- Reduced thioredoxin + UTP → DUTP + H2O + Oxidized thioredoxin in the cytosol. Ribonucleoside triphosphate reductase  UTP (EC 1.17.4.2), encoded by WP_057889536.1 or WP_057889640.1.
- DUTP + H2O → DUMP + H+ + Diphosphate in the cytosol. DUTP diphosphatase (EC 3.6.1.23), encoded by WP_057889206.1.
- DUMP + H2O → Deoxyuridine + Phosphate in the cytosol. 5'-nucleotidase (dUMP) (EC 3.1.3.89), encoded by WP_057889424.1.
- ATP + Deoxyuridine → ADP + DUMP + H+ in the cytosol. Deoxyuridine kinase (ATP:Deoxyuridine) (EC 2.7.1.21), encoded by WP_057889327.1.
- DUMP + 5,10-Methylenetetrahydrofolate → 7,8-Dihydrofolate + DTMP in the cytosol. Thymidylate synthase (EC 2.1.1.45), encoded by WP_057890545.1.
- ATP + DTMP ⇌ ADP + DTDP in the cytosol. DTMP kinase (EC 2.7.4.9), encoded by WP_057889231.1.
- ATP + DTDP ⇌ ADP + DTTP in the cytosol. Nucleoside-diphosphate kinase (ATP:dTDP) (EC 2.7.4.6), encoded by WP_057889062.1.
- DTMP + H2O → Phosphate + Thymidine in the cytosol. 5'-nucleotidase (dTMP) (EC 3.1.3.89), encoded by WP_057889424.1.
- ATP + Thymidine → ADP + DTMP + H+ in the cytosol. Thymidine kinase (ATP:thymidine) (EC 2.7.1.21), encoded by WP_057889327.1.
- ATP + DUMP ⇌ ADP + DUDP in the cytosol. Uridylate kinase (dUMP) (EC 2.7.4.9), encoded by WP_057889231.1 or WP_057890433.1 or WP_057890536.1.
- ATP + DUDP ⇌ ADP + DUTP in the cytosol. Nucleoside-diphosphate kinase (ATP:dUDP) (EC 2.7.4.6), encoded by WP_057889062.1.
- ATP + H+ + Nicotinate D-ribonucleotide ⇌ Deamino-NAD+ + Diphosphate in the cytosol. Nicotinate-nucleotide adenylyltransferase (EC 2.7.7.18), encoded by WP_057889647.1.
- DCMP + H2O → Deoxycytidine + Phosphate in the cytosol. 5'-nucleotidase (dCMP) (EC 3.1.3.89), encoded by WP_057889424.1.
- CMP + H2O → Cytidine + Phosphate in the cytosol. 5'-nucleotidase (CMP) (EC 3.1.3.91), encoded by WP_057889424.1.
- ATP + Cytidine → ADP + CMP + H+ in the cytosol. ATP:cytidine 5'-phosphotransferase (EC 2.7.1.48), encoded by WP_057889645.1.
- Cytidine + GTP → CMP + GDP + H+ in the cytosol. Cytidine kinase (GTP) (EC 2.7.1.48), encoded by WP_057889645.1.
- DAMP + H2O → Deoxyadenosine + Phosphate in the cytosol. 5'-nucleotidase (dAMP) (EC 3.1.3.89), encoded by WP_057889424.1.
- AMP + H2O → Adenosine + Phosphate in the cytosol. 5'-nucleotidase (AMP) (EC 3.1.3.5), encoded by WP_057889424.1.
- Adenosine + ATP → ADP + AMP + H+ in the cytosol. Adenosine kinase (EC 2.7.1.74), encoded by WP_057889607.1.
- DGMP + H2O → Deoxyguanosine + Phosphate in the cytosol. 5'-nucleotidase (dGMP) (EC 3.1.3.89), encoded by WP_057889424.1.
- GTP + H2O → GDP + H+ + Phosphate in the cytosol. Nucleoside-triphosphatase (GTP) (EC 3.6.5.6), encoded by WP_057890619.1.
- ADP + Reduced thioredoxin → DADP + H2O + Oxidized thioredoxin in the cytosol. Ribonucleoside-diphosphate reductase (ADP) (EC 1.17.4.1), encoded by WP_057889401.1.
- GDP + Reduced thioredoxin → DGDP + H2O + Oxidized thioredoxin in the cytosol. Ribonucleoside-diphosphate reductase (GDP) (EC 1.17.4.1), encoded by WP_057889401.1 or (WP_057889223.1 and WP_057889224.1).
- Reduced thioredoxin + UDP → DUDP + H2O + Oxidized thioredoxin in the cytosol. Ribonucleoside-diphosphate reductase (UDP) (EC 1.17.4.1), encoded by WP_057889401.1.
- ATP + Reduced thioredoxin → DATP + H2O + Oxidized thioredoxin in the cytosol. Ribonucleoside triphosphate reductase  ATP (EC 1.17.4.2), encoded by WP_057889536.1 or WP_057889640.1.
- GTP + Reduced thioredoxin → DGTP + H2O + Oxidized thioredoxin in the cytosol. Ribonucleoside triphosphate reductase  GTP (EC 1.17.4.2), encoded by WP_057889536.1 or WP_057889640.1.

Genes: WP_057889694.1, WP_057889755.1, WP_057889607.1, WP_057889025.1, WP_057890394.1, WP_057889227.1, WP_057890042.1, WP_057889645.1, WP_057890536.1, WP_057890543.1, WP_057889864.1, WP_057890627.1, WP_057889231.1, WP_057889713.1, WP_057889714.1, WP_057889327.1, WP_057889056.1, WP_057889206.1, WP_057888993.1, WP_057889106.1, WP_057889922.1, WP_057889062.1, WP_057889647.1, WP_057889424.1, WP_057890619.1, WP_057889404.1, WP_057889586.1, WP_057889058.1, WP_057889401.1, WP_057889223.1, WP_057889224.1, WP_057889536.1, WP_057889640.1, WP_057890545.1, WP_057890433.1, WP_057889145.1, WP_057889332.1, WP_057889737.1